One subsystem of 1897012.0 (lanl/friendlyNets), a genome-scale metabolic model of Oscillibacter sp. CAG:241_62_21: 3 reactions.
The model file names no subsystems; reactions are grouped by the subsystem or pathway that their identifiers have in BiGG, VMH, KEGG or MetaCyc, so a group may be only a fragment of its pathway.

reaction | equation | compartment | EC | gene rule | PMID
1,4-dihydroxy-2-naphthoate octaprenyltransferase | 1-4-Dihydroxy-2-naphthoate + Farnesylfarnesylgeraniol -> 2-Demethylmenaquinol 8 + CO2 + PPi | cytosol | 2.5.1.74 | - | -
S-adenosylmethione:2-demthylmenaquinole methyltransferase (menaquinone 8) | S-Adenosyl-L-methionine + 2-Demethylmenaquinol 8 -> S-Adenosyl-homocysteine + H+ + Menaquinol 8 | cytosol | 2.1.1.163 | - | -
5-demethylubiquinone-8 methyltransferase | S-Adenosyl-L-methionine + 2-Octaprenyl-3-methyl-5-hydroxy-6-methoxy-1,4-benzoquinone -> S-Adenosyl-homocysteine + H+ + Ubiquinol-8 | cytosol | 2.1.1.64 | - | -

Subsystem: superpathway of chorismate metabolism